Vancomycin resistance - Bacillus amyloliquefaciens DSM 7
KEGG pathway bao01502
Organism: Bacillus amyloliquefaciens DSM 7 (Prokaryotes > Bacteria > Bacilli > Bacillus)
Projected from a reference pathway through KEGG orthologs, so not all of it need apply to this organism.
Class: Human Diseases > Drug resistance: antimicrobial

[Genes]
  ddl (BAMF_0433): D-alanyl-D-alanine ligase [K01921; EC 6.3.2.4]
  alrA (BAMF_0441): D-alanine racemase [K01775; EC 5.1.1.1]
  alrB (BAMF_2325): alanine racemase [K01775; EC 5.1.1.1]
  murF (BAMF_0434): UDP-N-acetylmuramoylalanyl-D-glutamyl-2,6-diaminopimelate-D-alanyl-D-alanine ligase [K01929; EC 6.3.2.10]
  mraY (BAMF_1593): phospho-N-acetylmuramoyl-pentapeptidetransferase [K01000; EC 2.7.8.13]
  murG (BAMF_1596): UDP-N-acetylglucosamine-N-acetylmuramyl-(pentapeptide)pyrophosphoryl-undecaprenol N-acetylglucosamine transferase [K02563; EC 2.4.1.227]
  yodJ (BAMF_2037): D-alanyl-D-alanine carboxypeptidase lipoprotein [K07260; EC 3.4.17.14]
